Cardiolipin Biosynthesis CL(20:5(5Z,8Z,11Z,14Z,17Z)/20:4(5Z,8Z,11Z,14Z)/14:0/16:0) (SMP0336418)

Organism: Mus musculus
Category: Metabolite Pathway / Metabolic

Summary
Cardiolipin (CL) is an important component of the inner mitochondrial membrane where it constitutes about 20% of the total lipid composition. It is essential for the optimal function of numerous enzymes that are involved in mitochondrial energy metabolism (Wikipedia). Cardiolipin biosynthesis occurs mainly in the mitochondria, but there also exists an alternative synthesis route for CDP-diacylglycerol that takes place in the endoplasmic reticulum. This second route may supplement this pathway. All membrane-localized enzymes are coloured dark green in the image. First, dihydroxyacetone phosphate (or glycerone phosphate) from glycolysis is used by the cytosolic enzyme glycerol-3-phosphate dehydrogenase [NAD(+)] to synthesize sn-glycerol 3-phosphate. Second, the mitochondrial outer membrane enzyme glycerol-3-phosphate acyltransferase esterifies an acyl-group to the sn-1 position of sn-glycerol 3-phosphate to form 1-acyl-sn-glycerol 3-phosphate (lysophosphatidic acid or LPA). Third, the enzyme 1-acyl-sn-glycerol-3-phosphate acyltransferase converts LPA into phosphatidic acid (PA or 1,2-diacyl-sn-glycerol 3-phosphate) by esterifying an acyl-group to the sn-2 position of the glycerol backbone. PA is then transferred to the inner mitochondrial membrane to continue cardiolipin synthesis. Fourth, magnesium-dependent phosphatidate cytidylyltransferase catalyzes the conversion of PA into CDP-diacylglycerol. Fifth, CDP-diacylglycerol--glycerol-3-phosphate 3-phosphatidyltransferase synthesizes phosphatidylglycerophosphate (PGP). Sixth, phosphatidylglycerophosphatase and protein-tyrosine phosphatase dephosphorylates PGP to form phosphatidylglycerol (PG). Last, cardiolipin synthase catalyzes the synthesis of cardiolipin by transferring a phosphatidyl group from a second CDP-diacylglycerol to PG. It requires a divalent metal cation cofactor.

References
PMID 3027100, PMID 3755721, PMID 3015943, PMID 1721057, PMID 16682971, PMID 16141072